SRR9274918.asm1 (Gibbons-Lab/2021_microbiome_course_data): Cell Wall/Membrane/Envelope Metabolism
Organism: an organism or community that the file does not name
3 reactions and 2 genes.
The model file names no subsystems; reactions are grouped by the subsystem or pathway that their identifiers have in BiGG, VMH, KEGG or MetaCyc, so a group may be only a fragment of its pathway.

reaction | equation | compartment | EC | gene rule | PMID
UDP-N-acetylglucosamine diphosphorylase | N-Acetyl-D-glucosamine 1-phosphate + UTP + H+ → Diphosphate + UDP-N-acetyl-D-glucosamine | cytosol | - | k141_111_10 | -
UDP-N-acetylglucosamine 1-carboxyvinyltransferase | Phosphoenolpyruvate + UDP-N-acetyl-D-glucosamine → Phosphate + UDP-N-acetyl-3-O-(1-carboxyvinyl)-D-glucosamine | cytosol | - | k141_13_24 | -
UDP-N-acetylglucosamine-N-acetylmuramyl-(pentapeptide)pyrophosphoryl-undecaprenol N-acetylglucosamine transferase | Undecaprenyl-diphospho-N-acetylmuramoyl-L-alanyl-gamma-D-glutamyl-L-lysyl-D-alanyl-D-alanine + UDP-N-acetyl-D-glucosamine ⇌ Undecaprenyl-diphospho-N-acetylmuramoyl-(N-acetylglucosamine)-L-alanyl-gamma-D-glutamyl-L-lysyl-D-alanyl-D-alanine + UDP + H+ | cytosol | - | - | -